Brevundimonas-naejangsanensis (paromita98/RECONSTRUCTION-OF-GENOME-SCALE-METABOLIC-MODEL): coenzyme M biosynthesis II
Organism: Brevundimonas naejangsanensis
7 reactions and 1 gene.

- 2-Oxoglutarate + L-Aspartate <=> Oxaloacetate + L-Glutamate in the cytosol. L-Aspartate:2-oxoglutarate aminotransferase (EC 2.6.1.1), encoded by NZ_CP032707_1_2413705_2412515.
- 2-Oxoglutarate + L-Phenylalanine <=> L-Glutamate + Phenylpyruvate in the cytosol. L-Phenylalanine:2-oxoglutarate aminotransferase (EC 2.6.1.1, 2.6.1.57, 2.6.1.27), encoded by NZ_CP032707_1_2413705_2412515.
- 2-Oxoglutarate + L-Tyrosine <=> L-Glutamate + p-hydroxyphenylpyruvate in the cytosol. L-Tyrosine:2-oxoglutarate aminotransferase (EC 2.6.1.1), encoded by NZ_CP032707_1_2413705_2412515.
- 2-Oxoglutarate + L-Cysteine <=> L-Glutamate + Mercaptopyruvate in the cytosol. L-Cysteine:2-oxoglutarate aminotransferase (EC 2.6.1.1), encoded by NZ_CP032707_1_2413705_2412515.
- 2-Oxoglutarate + L-Cysteate <=> L-Glutamate + 3-Sulfopyruvate in the cytosol. L-Cysteate:2-oxoglutarate aminotransferase (EC 2.6.1.1), encoded by NZ_CP032707_1_2413705_2412515.
- 2-Oxoglutarate + 3-Sulfinoalanine <=> L-Glutamate + 3-Sulfinopyruvate in the cytosol. 3-Sulfino-L-alanine:2-oxoglutarate aminotransferase (EC 2.6.1.1), encoded by NZ_CP032707_1_2413705_2412515.
- 2-Oxoglutarate + (2S,4R)-2-amino-4-hydroxypentanedioate <=> L-Glutamate + (2R)-2-hydroxy-4-oxopentanedioate in the cytosol. L-erythro-4-Hydroxyglutamate:2-oxoglutarate aminotransferase (EC 2.6.1.1), encoded by NZ_CP032707_1_2413705_2412515.